Streptomycin biosynthesis - Bifidobacterium animalis subsp. lactis B420
KEGG pathway blw00521
Organism: Bifidobacterium animalis subsp. lactis B420 (Prokaryotes > Bacteria > Actinomycetota > Bifidobacterium)
The steps and any description are KEGG's general ones. This genome's genes are matched to them by orthology.
Class: Metabolism > Biosynthesis of other secondary metabolites

[dTDP-L-Rha biosynthesis, Glc-1P => dTDP-L-Rha (module M00793, complete in this genome)]
(1) D-Glucose 1-phosphate => dTDP-glucose. dTTP + D-Glucose 1-phosphate <=> Diphosphate + dTDP-glucose (R02328, EC 2.7.7.24). Catalysed by glucose-1-phosphate thymidylyltransferase: W7Y_1379.
(2) dTDP-glucose => dTDP-4-oxo-6-deoxy-D-glucose. dTDP-glucose <=> dTDP-4-oxo-6-deoxy-D-glucose + H2O (R06513, EC 4.2.1.46). Catalysed by dTDP-glucose 4,6-dehydratase: W7Y_1381.
(3) dTDP-4-oxo-6-deoxy-D-glucose <=> dTDP-4-dehydro-beta-L-rhamnose (R06514, EC 5.1.3.13). Catalysed by dTDP-4-dehydrorhamnose 3,5-epimerase/reductase: W7Y_1380.
(4) dTDP-4-dehydro-beta-L-rhamnose => dTDP-L-rhamnose. dTDP-L-rhamnose + NADP+ <=> dTDP-4-dehydro-beta-L-rhamnose + NADPH + H+ (R02777, EC 1.1.1.133). Catalysed by dTDP-4-dehydrorhamnose 3,5-epimerase/reductase: W7Y_1380.

[Further reactions]
- D-Glucose 1-phosphate <=> D-Glucose 6-phosphate (R08639, EC 5.4.2.2). Catalysed by phosphoglucomutase: W7Y_0427.
- D-Glucose 6-phosphate <=> 1D-myo-Inositol 3-phosphate (R07324, EC 5.5.1.4). Catalysed by myo-inositol-1-phosphate synthase: W7Y_0215.
- 1D-myo-Inositol 3-phosphate => myo-Inositol. 1D-myo-Inositol 3-phosphate + H2O <=> myo-Inositol + Orthophosphate (R01187, EC 3.1.3.25). Catalysed by myo-inositol-1(or 4)-monophosphatase: W7Y_0643.

[Modules complete in this genome]
- dTDP-L-Rha biosynthesis, Glc-1P => dTDP-L-Rha (M00793)
